TCA Cycle in Campylobacter jejuni subsp. jejuni
Subsystem of Campylobacter_jejuni_subsp._jejuni_CF93-6_SEED_model (yw595/SEED), a genome-scale metabolic model of Campylobacter jejuni subsp. jejuni. It holds 12 reactions and 16 genes.

- NAD + L-Malate <=> NADH + Oxaloacetate + H+ in the cytosol. (S)-malate:NAD+ oxidoreductase (EC 1.1.1.299, 1.1.1.37), encoded by peg.520.
- H2O + Acetyl-CoA + Oxaloacetate => CoA + H+ + Citrate in the cytosol. Citrate oxaloacetate-lyase ((pro-3S)-CH2COO- -> acetyl-CoA) (EC 2.3.3.3), encoded by peg.1442.
- Citrate <=> Isocitrate in the cytosol. citrate hydro-lyase (EC 4.2.1.3), encoded by peg.891.
- NADP + Isocitrate <=> NADPH + H+ + Oxalosuccinate in the cytosol. Isocitrate:NADP+ oxidoreductase (decarboxylating) (EC 1.1.1.42), encoded by peg.519.
- H+ + Oxalosuccinate => CO2 + 2-Oxoglutarate in the cytosol. Oxalosuccinate:NADP+ oxidoreductase (decarboxylating) (EC 1.1.1.42), encoded by peg.519.
- CO2 + H+ + Succinyl-CoA + Reducedferredoxin <=> CoA + 2-Oxoglutarate + Oxidizedferredoxin in the cytosol. 2-oxoglutarate synthase (rev) (EC 1.2.7.3), encoded by peg.523 and peg.524 and peg.525 and peg.526.
- Isocitrate <=> H2O + cis-Aconitate in the cytosol. isocitrate hydro-lyase (EC 4.2.1.3), encoded by peg.891.
- Citrate <=> H2O + cis-Aconitate in the cytosol. citrate hydro-lyase (EC 4.2.1.3), encoded by peg.891.
- FAD + L-Malate <=> Oxaloacetate + FADH2 in the cytosol. (S)-Malate:(acceptor) oxidoreductase (EC 1.1.99.16), encoded by peg.696.
- L-Malate <=> H2O + Fumarate in the cytosol. (S)-Malate hydro-lyase (EC 4.2.1.2), encoded by peg.470.
- FAD + Succinate <=> Fumarate + FADH2 in the cytosol. Succinate:(acceptor) oxidoreductase (EC 1.3.99.1), encoded by (peg.712 and peg.713) or (peg.712 and peg.738) or (peg.713 and peg.737) or (peg.737 and peg.738).
- ATP + CoA + Succinate <=> ADP + Phosphate + Succinyl-CoA in the cytosol. Succinate:CoA ligase (ADP-forming) (EC 6.2.1.5), encoded by peg.521 and peg.522.